Path2Models BMID000000141779: Biosynthesis of ansamycins
Organism: Streptococcus pyogenes serotype M28 (strain MGAS6180)
1 reaction and 1 gene.
The model assigns no subsystems; reactions are grouped by the KEGG pathway of their KEGG reaction, so a group may be only a fragment of its pathway. Arrows are two-way because the pipeline did not curate directions.

1. sedoheptulose-7-phosphate:D-glyceraldehyde-3-phosphate glycolaldehydetransferase (MNXR60191_i), EC 2.2.1.-, 2.2.1.1
   sedoheptulose 7-phosphate(2-) + 1-deoxy-1-imino-D-erythrose 4-phosphate <=> 3-amino-3-deoxy-D-fructose 6-phosphate + D-ribose 5-phosphate  (intracellular)
   Genes: M28_Spy1418